Pentose and glucuronate interconversions in Lactobacillus crispatus
Subsystem of Lactobacillus crispatus strain UMNLC4 (Tjmoutinho/Lactobacillus), a genome-scale metabolic model of Lactobacillus crispatus. It holds 7 reactions and 9 genes.
The model file names no subsystems; reactions are grouped by the subsystem or pathway that their identifiers have in BiGG, VMH, KEGG or MetaCyc, so a group may be only a fragment of its pathway.

1. D-xylose aldose-ketose-isomerase, EC 5.3.1.5
   Xylose ⇌ D-Lyxulose  (cytosol)
   Genes: 47770__SBML_DOTESBML_DOT__peg_._1646

2. UTP:alpha-D-glucose-1-phosphate uridylyltransferase, EC 2.7.7.9
   UTP + Glucose-1-phosphate ⇌ PPi + UDP-glucose  (cytosol)
   Genes: 47770__SBML_DOTESBML_DOT__peg_._1424 or 47770__SBML_DOTESBML_DOT__peg_._1789

3. rxn05122, EC 3.2.1.67
   H2O + Digalacturonate ⇌ 2 D-Galacturonate  (cytosol)
   Genes: 47770__SBML_DOTESBML_DOT__peg_._160

4. L-ribulose-5-phosphate 3-epimerase, EC 5.-.-.-, 5.1.3.1, 5.1.3.22
   L-ribulose-5-phosphate ⇌ L-Xylulose 5-phosphate  (cytosol)
   Genes: 47770__SBML_DOTESBML_DOT__peg_._1873

5. L-Arabitol:NADP+ 1-oxidoreductase, EC 1.1.1.21
   NADP + L-Lyxitol ⇌ NADPH + H+ + L-Arabinose  (cytosol)
   Genes: 47770__SBML_DOTESBML_DOT__peg_._1484 or 47770__SBML_DOTESBML_DOT__peg_._1748

6. L-Arabinose aldose-ketose-isomerase, EC 5.3.1.4
   L-Arabinose ⇌ L-Ribulose  (cytosol)
   Genes: 47770__SBML_DOTESBML_DOT__peg_._1640

7. L-xylulose 1-phosphate glycolaldehyde-lyase (glycerone-phosphate-forming), EC 4.1.2.19
   L-Xylulose 1-phosphate ⇌ Glycerone-phosphate + Glycolaldehyde  (cytosol)
   Genes: 47770__SBML_DOTESBML_DOT__peg_._1399